Post-synaptic neuron GSMM (SchroederLabWSU/ecMMU1868-TPS): Transport, extracellular (part 11 of 39)
Organism: Mus musculus
6163 reactions and 291 genes.

1384. Major Facilitator(MFS) TCDB:2.A.1.13.1 (reversible)
   2-Oxoglutarate [cytoplasm] + (R)-3-Hydroxybutyrate [extracellular] + 0.920259 prot_P53986 [cytoplasm] => 2-Oxoglutarate [extracellular] + (R)-3-Hydroxybutyrate [cytoplasm]
   Genes: Slc16a1
   MetaNetX MNXR106010

1385. Major Facilitator(MFS) TCDB:2.A.1.13.1
   2-Oxoglutarate [extracellular] + Formate [cytoplasm] + 0.920259 prot_P53986 [cytoplasm] => 2-Oxoglutarate [cytoplasm] + Formate [extracellular]
   Genes: Slc16a1
   MetaNetX MNXR106004

1386. Major Facilitator(MFS) TCDB:2.A.1.13.1 (reversible)
   2-Oxoglutarate [cytoplasm] + Propionate [extracellular] + 0.920259 prot_P53986 [cytoplasm] => 2-Oxoglutarate [extracellular] + Propionate [cytoplasm]
   Genes: Slc16a1
   MetaNetX MNXR106005

1387. Major Facilitator(MFS) TCDB:2.A.1.13.1
   2-Oxoglutarate [extracellular] + Propionate [cytoplasm] + 0.920259 prot_P53986 [cytoplasm] => 2-Oxoglutarate [cytoplasm] + Propionate [extracellular]
   Genes: Slc16a1
   MetaNetX MNXR106005

1388. Major Facilitator(MFS) TCDB:2.A.1.13.1 (reversible)
   Acetoacetate [extracellular] + 2-Oxoglutarate [cytoplasm] + 0.920259 prot_P53986 [cytoplasm] => Acetoacetate [cytoplasm] + 2-Oxoglutarate [extracellular]
   Genes: Slc16a1
   MetaNetX MNXR106006

1389. Acetoacetate transport via proton symport (reversible)
   Acetoacetate [cytoplasm] + Proton [cytoplasm] + 1.16513 prot_P53986 [cytoplasm] => Acetoacetate [extracellular] + Proton [extracellular]
   Genes: Slc16a1
   MetaNetX MNXR95207

1390. Acetoacetate transport via proton symport
   Acetoacetate [extracellular] + Proton [extracellular] + 1.16513 prot_P53986 [cytoplasm] => Acetoacetate [cytoplasm] + Proton [cytoplasm]
   Genes: Slc16a1
   MetaNetX MNXR95207

1391. Acetoacetate transport via proton symport (reversible)
   Acetoacetate [cytoplasm] + Proton [cytoplasm] + 18.8788 prot_O70451 [cytoplasm] => Acetoacetate [extracellular] + Proton [extracellular]
   Genes: Slc16a7
   MetaNetX MNXR95207

1392. Acetoacetate transport via proton symport
   Acetoacetate [extracellular] + Proton [extracellular] + 18.8788 prot_O70451 [cytoplasm] => Acetoacetate [cytoplasm] + Proton [cytoplasm]
   Genes: Slc16a7
   MetaNetX MNXR95207

1393. Major Facilitator(MFS) TCDB:2.A.1.13.1
   Acetoacetate [cytoplasm] + 0.691672 prot_P53986 [cytoplasm] + Pyruvate [extracellular] => Acetoacetate [extracellular] + Pyruvate [cytoplasm]
   Genes: Slc16a1
   MetaNetX MNXR105475

1394. Major Facilitator(MFS) TCDB:2.A.1.13.1 (reversible)
   Acetoacetate [extracellular] + 0.691672 prot_P53986 [cytoplasm] + Pyruvate [cytoplasm] => Acetoacetate [cytoplasm] + Pyruvate [extracellular]
   Genes: Slc16a1
   MetaNetX MNXR105475

1395. Major Facilitator(MFS) TCDB:2.A.1.13.1
   Acetoacetate [cytoplasm] + Formate [extracellular] + 1.16513 prot_P53986 [cytoplasm] => Acetoacetate [extracellular] + Formate [cytoplasm]
   Genes: Slc16a1
   MetaNetX MNXR105983

1396. Major Facilitator(MFS) TCDB:2.A.1.13.1 (reversible)
   Acetoacetate [extracellular] + Formate [cytoplasm] + 1.16513 prot_P53986 [cytoplasm] => Acetoacetate [cytoplasm] + Formate [extracellular]
   Genes: Slc16a1
   MetaNetX MNXR105983

1397. Major Facilitator(MFS) TCDB:2.A.1.13.1
   Acetoacetate [cytoplasm] + Propionate [extracellular] + 1.16513 prot_P53986 [cytoplasm] => Acetoacetate [extracellular] + Propionate [cytoplasm]
   Genes: Slc16a1
   MetaNetX MNXR105984

1398. Major Facilitator(MFS) TCDB:2.A.1.13.1 (reversible)
   Acetoacetate [extracellular] + Propionate [cytoplasm] + 1.16513 prot_P53986 [cytoplasm] => Acetoacetate [cytoplasm] + Propionate [extracellular]
   Genes: Slc16a1
   MetaNetX MNXR105984

1399. Major Facilitator(MFS) TCDB:2.A.1.13.1
   Acetoacetate [cytoplasm] + (S)-Lactate [extracellular] + 1.16513 prot_P53986 [cytoplasm] => Acetoacetate [extracellular] + (S)-Lactate [cytoplasm]
   Genes: Slc16a1
   MetaNetX MNXR105985

1400. Major Facilitator(MFS) TCDB:2.A.1.13.1 (reversible)
   Acetoacetate [extracellular] + (S)-Lactate [cytoplasm] + 1.16513 prot_P53986 [cytoplasm] => Acetoacetate [cytoplasm] + (S)-Lactate [extracellular]
   Genes: Slc16a1
   MetaNetX MNXR105985

1401. Major Facilitator(MFS) TCDB:2.A.1.13.1
   Acetoacetate [cytoplasm] + 1.16513 prot_P53986 [cytoplasm] + All-Trans-Retinoate [extracellular] => Acetoacetate [extracellular] + All-Trans-Retinoate [cytoplasm]
   Genes: Slc16a1
   MetaNetX MNXR105986

1402. Major Facilitator(MFS) TCDB:2.A.1.13.1 (reversible)
   Acetoacetate [extracellular] + 1.16513 prot_P53986 [cytoplasm] + All-Trans-Retinoate [cytoplasm] => Acetoacetate [cytoplasm] + All-Trans-Retinoate [extracellular]
   Genes: Slc16a1
   MetaNetX MNXR105986

1403. Major Facilitator(MFS) TCDB:2.A.1.13.1
   Acetoacetate [cytoplasm] + 2-Oxoglutarate [extracellular] + 0.920259 prot_P53986 [cytoplasm] => Acetoacetate [extracellular] + 2-Oxoglutarate [cytoplasm]
   Genes: Slc16a1
   MetaNetX MNXR106006

1404. Major Facilitator(MFS) TCDB:2.A.1.13.1
   Acetoacetate [extracellular] + Butyrate [cytoplasm] + 1.16513 prot_P53986 [cytoplasm] => Acetoacetate [cytoplasm] + Butyrate [extracellular]
   Genes: Slc16a1
   MetaNetX MNXR106027

1405. Major Facilitator(MFS) TCDB:2.A.1.13.1 (reversible)
   Acetoacetate [cytoplasm] + Butyrate [extracellular] + 1.16513 prot_P53986 [cytoplasm] => Acetoacetate [extracellular] + Butyrate [cytoplasm]
   Genes: Slc16a1
   MetaNetX MNXR106027

1406. Major Facilitator(MFS) TCDB:2.A.1.13.1
   Acetoacetate [extracellular] + (R)-3-Hydroxybutyrate [cytoplasm] + 1.16513 prot_P53986 [cytoplasm] => Acetoacetate [cytoplasm] + (R)-3-Hydroxybutyrate [extracellular]
   Genes: Slc16a1
   MetaNetX MNXR106028

1407. Major Facilitator(MFS) TCDB:2.A.1.13.1 (reversible)
   Acetoacetate [cytoplasm] + (R)-3-Hydroxybutyrate [extracellular] + 1.16513 prot_P53986 [cytoplasm] => Acetoacetate [extracellular] + (R)-3-Hydroxybutyrate [cytoplasm]
   Genes: Slc16a1
   MetaNetX MNXR106028

1408. Major Facilitator(MFS) TCDB:2.A.1.13.1
   (R)-3-Hydroxybutyrate [cytoplasm] + Formate [extracellular] + 3.01039 prot_P53986 [cytoplasm] => (R)-3-Hydroxybutyrate [extracellular] + Formate [cytoplasm]
   Genes: Slc16a1
   MetaNetX MNXR106022

1409. Major Facilitator(MFS) TCDB:2.A.1.13.1 (reversible)
   (R)-3-Hydroxybutyrate [extracellular] + Formate [cytoplasm] + 3.01039 prot_P53986 [cytoplasm] => (R)-3-Hydroxybutyrate [cytoplasm] + Formate [extracellular]
   Genes: Slc16a1
   MetaNetX MNXR106022

1410. Major Facilitator(MFS) TCDB:2.A.1.13.1
   (R)-3-Hydroxybutyrate [cytoplasm] + Propionate [extracellular] + 3.01039 prot_P53986 [cytoplasm] => (R)-3-Hydroxybutyrate [extracellular] + Propionate [cytoplasm]
   Genes: Slc16a1
   MetaNetX MNXR106026

1411. Major Facilitator(MFS) TCDB:2.A.1.13.1 (reversible)
   (R)-3-Hydroxybutyrate [extracellular] + Propionate [cytoplasm] + 3.01039 prot_P53986 [cytoplasm] => (R)-3-Hydroxybutyrate [cytoplasm] + Propionate [extracellular]
   Genes: Slc16a1
   MetaNetX MNXR106026

1412. Major Facilitator(MFS) TCDB:2.A.1.13.1
   (R)-3-Hydroxybutyrate [cytoplasm] + (S)-Lactate [extracellular] + 3.01039 prot_P53986 [cytoplasm] => (R)-3-Hydroxybutyrate [extracellular] + (S)-Lactate [cytoplasm]
   Genes: Slc16a1
   MetaNetX MNXR106031

1413. Major Facilitator(MFS) TCDB:2.A.1.13.1 (reversible)
   (R)-3-Hydroxybutyrate [extracellular] + (S)-Lactate [cytoplasm] + 3.01039 prot_P53986 [cytoplasm] => (R)-3-Hydroxybutyrate [cytoplasm] + (S)-Lactate [extracellular]
   Genes: Slc16a1
   MetaNetX MNXR106031

1414. Major Facilitator(MFS) TCDB:2.A.1.13.1
   (R)-3-Hydroxybutyrate [cytoplasm] + Butyrate [extracellular] + 3.01039 prot_P53986 [cytoplasm] => (R)-3-Hydroxybutyrate [extracellular] + Butyrate [cytoplasm]
   Genes: Slc16a1
   MetaNetX MNXR106033

1415. Major Facilitator(MFS) TCDB:2.A.1.13.1 (reversible)
   (R)-3-Hydroxybutyrate [extracellular] + Butyrate [cytoplasm] + 3.01039 prot_P53986 [cytoplasm] => (R)-3-Hydroxybutyrate [cytoplasm] + Butyrate [extracellular]
   Genes: Slc16a1
   MetaNetX MNXR106033

1416. Major Facilitator(MFS) TCDB:2.A.1.13.1
   (R)-3-Hydroxybutyrate [cytoplasm] + 3.01039 prot_P53986 [cytoplasm] + All-Trans-Retinoate [extracellular] => (R)-3-Hydroxybutyrate [extracellular] + All-Trans-Retinoate [cytoplasm]
   Genes: Slc16a1
   MetaNetX MNXR106034

1417. Major Facilitator(MFS) TCDB:2.A.1.13.1 (reversible)
   (R)-3-Hydroxybutyrate [extracellular] + 3.01039 prot_P53986 [cytoplasm] + All-Trans-Retinoate [cytoplasm] => (R)-3-Hydroxybutyrate [cytoplasm] + All-Trans-Retinoate [extracellular]
   Genes: Slc16a1
   MetaNetX MNXR106034

1418. Retinoic acid transport (reversible)
   All-Trans-Retinoate [extracellular] => All-Trans-Retinoate [cytoplasm]
   MetaNetX MNXR103426

1419. Retinoic acid transport
   All-Trans-Retinoate [cytoplasm] => All-Trans-Retinoate [extracellular]
   MetaNetX MNXR103426

1420. Major Facilitator(MFS) TCDB:2.A.1.13.1 (reversible)
   0.691672 prot_P53986 [cytoplasm] + Pyruvate [cytoplasm] + All-Trans-Retinoate [extracellular] => Pyruvate [extracellular] + All-Trans-Retinoate [cytoplasm]
   Genes: Slc16a1
   MetaNetX MNXR106001

1421. Pyruvate Transport by Smct1
   Sodium [extracellular] + 0.605724 prot_Q8BYF6 [cytoplasm] + Pyruvate [extracellular] => Sodium [cytoplasm] + Pyruvate [cytoplasm]
   Genes: Slc5a8

1422. Pyruvate Transport by Smct1 (reversible)
   Sodium [cytoplasm] + 0.605724 prot_Q8BYF6 [cytoplasm] + Pyruvate [cytoplasm] => Sodium [extracellular] + Pyruvate [extracellular]
   Genes: Slc5a8

1423. Pyruvate transport in via proton symport
   Proton [extracellular] + 5.52912 prot_Q3TMA0 [cytoplasm] + Pyruvate [extracellular] => Proton [cytoplasm] + Pyruvate [cytoplasm]
   Genes: Slc16a3
   MetaNetX MNXR103385

1424. Pyruvate transport in via proton symport (reversible)
   Proton [cytoplasm] + 5.52912 prot_Q3TMA0 [cytoplasm] + Pyruvate [cytoplasm] => Proton [extracellular] + Pyruvate [extracellular]
   Genes: Slc16a3
   MetaNetX MNXR103385

1425. Pyruvate transport in via proton symport
   Proton [extracellular] + 14.7256 prot_O70451 [cytoplasm] + Pyruvate [extracellular] => Proton [cytoplasm] + Pyruvate [cytoplasm]
   Genes: Slc16a7
   MetaNetX MNXR103385

1426. Pyruvate transport in via proton symport (reversible)
   Proton [cytoplasm] + 14.7256 prot_O70451 [cytoplasm] + Pyruvate [cytoplasm] => Proton [extracellular] + Pyruvate [extracellular]
   Genes: Slc16a7
   MetaNetX MNXR103385

1427. Pyruvate transport in via proton symport
   Proton [extracellular] + 0.691672 prot_P53986 [cytoplasm] + Pyruvate [extracellular] => Proton [cytoplasm] + Pyruvate [cytoplasm]
   Genes: Slc16a1
   MetaNetX MNXR103385

1428. Pyruvate transport in via proton symport (reversible)
   Proton [cytoplasm] + 0.691672 prot_P53986 [cytoplasm] + Pyruvate [cytoplasm] => Proton [extracellular] + Pyruvate [extracellular]
   Genes: Slc16a1
   MetaNetX MNXR103385

1429. Major Facilitator (Mfs) Tcdb:2.A.1.13.1
   Formate [cytoplasm] + 0.691672 prot_P53986 [cytoplasm] + Pyruvate [extracellular] => Formate [extracellular] + Pyruvate [cytoplasm]
   Genes: Slc16a1
   MetaNetX MNXR105997

1430. Major Facilitator (Mfs) Tcdb:2.A.1.13.1 (reversible)
   Formate [extracellular] + 0.691672 prot_P53986 [cytoplasm] + Pyruvate [cytoplasm] => Formate [cytoplasm] + Pyruvate [extracellular]
   Genes: Slc16a1
   MetaNetX MNXR105997

1431. Major Facilitator(MFS) TCDB:2.A.1.13.1 (reversible)
   Formate [cytoplasm] + Propionate [extracellular] + 5.05013 prot_P53986 [cytoplasm] => Formate [extracellular] + Propionate [cytoplasm]
   Genes: Slc16a1
   MetaNetX MNXR106018

1432. Major Facilitator(MFS) TCDB:2.A.1.13.1
   Formate [extracellular] + Propionate [cytoplasm] + 5.05013 prot_P53986 [cytoplasm] => Formate [cytoplasm] + Propionate [extracellular]
   Genes: Slc16a1
   MetaNetX MNXR106018

1433. Major Facilitator(MFS) TCDB:2.A.1.13.1 (reversible)
   Formate [cytoplasm] + (S)-Lactate [extracellular] + 7.70084 prot_P53986 [cytoplasm] => Formate [extracellular] + (S)-Lactate [cytoplasm]
   Genes: Slc16a1
   MetaNetX MNXR106019

1434. Major Facilitator(MFS) TCDB:2.A.1.13.1
   Formate [extracellular] + (S)-Lactate [cytoplasm] + 7.70084 prot_P53986 [cytoplasm] => Formate [cytoplasm] + (S)-Lactate [extracellular]
   Genes: Slc16a1
   MetaNetX MNXR106019

1435. Major Facilitator(MFS) TCDB:2.A.1.13.1 (reversible)
   Butyrate [extracellular] + Formate [cytoplasm] + 3.05559 prot_P53986 [cytoplasm] => Butyrate [cytoplasm] + Formate [extracellular]
   Genes: Slc16a1
   MetaNetX MNXR106020

1436. Butyrate Transport by Smct1 (reversible)
   Butyrate [cytoplasm] + Sodium [cytoplasm] + 2.21966 prot_Q8BYF6 [cytoplasm] => Butyrate [extracellular] + Sodium [extracellular]
   Genes: Slc5a8

1437. Butyrate Transport by Smct1
   Butyrate [extracellular] + Sodium [extracellular] + 2.21966 prot_Q8BYF6 [cytoplasm] => Butyrate [cytoplasm] + Sodium [cytoplasm]
   Genes: Slc5a8

1438. Butyrate transport via proton symport, reversible (reversible)
   Butyrate [cytoplasm] + Proton [cytoplasm] + 3.05559 prot_P53986 [cytoplasm] => Butyrate [extracellular] + Proton [extracellular]
   Genes: Slc16a1
   MetaNetX MNXR96353

1439. Butyrate transport via proton symport, reversible
   Butyrate [extracellular] + Proton [extracellular] + 3.05559 prot_P53986 [cytoplasm] => Butyrate [cytoplasm] + Proton [cytoplasm]
   Genes: Slc16a1
   MetaNetX MNXR96353

1440. Butyrate transport (diffusion) (reversible)
   Butyrate [cytoplasm] + 1.81196 prot_E9Q9W4 [cytoplasm] => Butyrate [extracellular]
   Genes: Slc27a6
   MetaNetX MNXR96352

1441. Butyrate transport (diffusion)
   Butyrate [extracellular] + 1.81196 prot_E9Q9W4 [cytoplasm] => Butyrate [cytoplasm]
   Genes: Slc27a6
   MetaNetX MNXR96352

1442. Butyrate transport (diffusion) (reversible)
   Butyrate [cytoplasm] + 2.30451 prot_Q91VE0 [cytoplasm] => Butyrate [extracellular]
   Genes: Slc27a4
   MetaNetX MNXR96352

1443. Butyrate transport (diffusion)
   Butyrate [extracellular] + 2.30451 prot_Q91VE0 [cytoplasm] => Butyrate [cytoplasm]
   Genes: Slc27a4
   MetaNetX MNXR96352

1444. Butyrate transport (diffusion) (reversible)
   Butyrate [cytoplasm] + 7.86838 prot_P51162 [cytoplasm] => Butyrate [extracellular]
   Genes: Fabp6
   MetaNetX MNXR96352

1445. Butyrate transport (diffusion)
   Butyrate [extracellular] + 7.86838 prot_P51162 [cytoplasm] => Butyrate [cytoplasm]
   Genes: Fabp6
   MetaNetX MNXR96352

1446. Butyrate transport (diffusion) (reversible)
   Butyrate [cytoplasm] + 0.472691 prot_Q542H7 [cytoplasm] => Butyrate [extracellular]
   Genes: Fabp4
   MetaNetX MNXR96352

1447. Butyrate transport (diffusion)
   Butyrate [extracellular] + 0.472691 prot_Q542H7 [cytoplasm] => Butyrate [cytoplasm]
   Genes: Fabp4
   MetaNetX MNXR96352

1448. Butyrate transport (diffusion) (reversible)
   Butyrate [cytoplasm] + 0.38129 prot_Q9DAK4 [cytoplasm] => Butyrate [extracellular]
   Genes: Fabp12
   MetaNetX MNXR96352

1449. Butyrate transport (diffusion)
   Butyrate [extracellular] + 0.38129 prot_Q9DAK4 [cytoplasm] => Butyrate [cytoplasm]
   Genes: Fabp12
   MetaNetX MNXR96352

1450. Butyrate transport (diffusion) (reversible)
   Butyrate [cytoplasm] + 0.0687669 prot_A0A0A6YXB9 [cytoplasm] => Butyrate [extracellular]
   Genes: Fabp9
   MetaNetX MNXR96352

1451. Butyrate transport (diffusion)
   Butyrate [extracellular] + 0.0687669 prot_A0A0A6YXB9 [cytoplasm] => Butyrate [cytoplasm]
   Genes: Fabp9
   MetaNetX MNXR96352

1452. Butyrate transport (diffusion) (reversible)
   Butyrate [cytoplasm] + 10.5198 prot_Q5EBJ0 [cytoplasm] => Butyrate [extracellular]
   Genes: Fabp3
   MetaNetX MNXR96352

1453. Butyrate transport (diffusion)
   Butyrate [extracellular] + 10.5198 prot_Q5EBJ0 [cytoplasm] => Butyrate [cytoplasm]
   Genes: Fabp3
   MetaNetX MNXR96352

1454. Butyrate transport (diffusion) (reversible)
   Butyrate [cytoplasm] + 27.43 prot_Q3TN26 [cytoplasm] => Butyrate [extracellular]
   Genes: Slc27a1
   MetaNetX MNXR96352

1455. Butyrate transport (diffusion)
   Butyrate [extracellular] + 27.43 prot_Q3TN26 [cytoplasm] => Butyrate [cytoplasm]
   Genes: Slc27a1
   MetaNetX MNXR96352

1456. Butyrate transport (diffusion) (reversible)
   Butyrate [cytoplasm] + 1.34486 prot_A0A0G2JFB7 [cytoplasm] => Butyrate [extracellular]
   Genes: Cd36
   MetaNetX MNXR96352

1457. Butyrate transport (diffusion)
   Butyrate [extracellular] + 1.34486 prot_A0A0G2JFB7 [cytoplasm] => Butyrate [cytoplasm]
   Genes: Cd36
   MetaNetX MNXR96352

1458. Butyrate transport (diffusion) (reversible)
   Butyrate [cytoplasm] + 10.6595 prot_O88561 [cytoplasm] => Butyrate [extracellular]
   Genes: Slc27a3
   MetaNetX MNXR96352

1459. Butyrate transport (diffusion)
   Butyrate [extracellular] + 10.6595 prot_O88561 [cytoplasm] => Butyrate [cytoplasm]
   Genes: Slc27a3
   MetaNetX MNXR96352

1460. Butyrate transport (diffusion) (reversible)
   Butyrate [cytoplasm] + 0.01342 prot_P55050 [cytoplasm] => Butyrate [extracellular]
   Genes: Fabp2
   MetaNetX MNXR96352

1461. Butyrate transport (diffusion)
   Butyrate [extracellular] + 0.01342 prot_P55050 [cytoplasm] => Butyrate [cytoplasm]
   Genes: Fabp2
   MetaNetX MNXR96352

1462. Butyrate transport (diffusion) (reversible)
   Butyrate [cytoplasm] + 0.427942 prot_P12710 [cytoplasm] => Butyrate [extracellular]
   Genes: Fabp1
   MetaNetX MNXR96352

1463. Butyrate transport (diffusion)
   Butyrate [extracellular] + 0.427942 prot_P12710 [cytoplasm] => Butyrate [cytoplasm]
   Genes: Fabp1
   MetaNetX MNXR96352

1464. Butyrate transport (diffusion) (reversible)
   Butyrate [cytoplasm] + 9.11744 prot_E9Q0H6 [cytoplasm] => Butyrate [extracellular]
   Genes: Fabp7
   MetaNetX MNXR96352

1465. Butyrate transport (diffusion)
   Butyrate [extracellular] + 9.11744 prot_E9Q0H6 [cytoplasm] => Butyrate [cytoplasm]
   Genes: Fabp7
   MetaNetX MNXR96352

1466. Butyrate transport (diffusion) (reversible)
   Butyrate [cytoplasm] + 9.09211 prot_Q3TLH6 [cytoplasm] => Butyrate [extracellular]
   Genes: Fabp5
   MetaNetX MNXR96352

1467. Butyrate transport (diffusion)
   Butyrate [extracellular] + 9.09211 prot_Q3TLH6 [cytoplasm] => Butyrate [cytoplasm]
   Genes: Fabp5
   MetaNetX MNXR96352

1468. Major Facilitator(MFS) TCDB:2.A.1.13.1
   Butyrate [cytoplasm] + 0.691672 prot_P53986 [cytoplasm] + Pyruvate [extracellular] => Butyrate [extracellular] + Pyruvate [cytoplasm]
   Genes: Slc16a1
   MetaNetX MNXR106000

1469. Major Facilitator(MFS) TCDB:2.A.1.13.1 (reversible)
   Butyrate [extracellular] + 0.691672 prot_P53986 [cytoplasm] + Pyruvate [cytoplasm] => Butyrate [cytoplasm] + Pyruvate [extracellular]
   Genes: Slc16a1
   MetaNetX MNXR106000

1470. Major Facilitator(MFS) TCDB:2.A.1.13.1
   2-Oxoglutarate [extracellular] + Butyrate [cytoplasm] + 0.920259 prot_P53986 [cytoplasm] => 2-Oxoglutarate [cytoplasm] + Butyrate [extracellular]
   Genes: Slc16a1
   MetaNetX MNXR106008

1471. Major Facilitator(MFS) TCDB:2.A.1.13.1 (reversible)
   2-Oxoglutarate [cytoplasm] + (S)-Lactate [extracellular] + 0.920259 prot_P53986 [cytoplasm] => 2-Oxoglutarate [extracellular] + (S)-Lactate [cytoplasm]
   Genes: Slc16a1
   MetaNetX MNXR106007

1472. Major Facilitator(MFS) TCDB:2.A.1.13.1
   2-Oxoglutarate [extracellular] + (S)-Lactate [cytoplasm] + 0.920259 prot_P53986 [cytoplasm] => 2-Oxoglutarate [cytoplasm] + (S)-Lactate [extracellular]
   Genes: Slc16a1
   MetaNetX MNXR106007

1473. Major Facilitator(MFS) TCDB:2.A.1.13.1 (reversible)
   2-Oxoglutarate [cytoplasm] + Butyrate [extracellular] + 0.920259 prot_P53986 [cytoplasm] => 2-Oxoglutarate [extracellular] + Butyrate [cytoplasm]
   Genes: Slc16a1
   MetaNetX MNXR106008

1474. Major Facilitator(MFS) TCDB:2.A.1.13.1
   2-Oxoglutarate [extracellular] + 0.920259 prot_P53986 [cytoplasm] + All-Trans-Retinoate [cytoplasm] => 2-Oxoglutarate [cytoplasm] + All-Trans-Retinoate [extracellular]
   Genes: Slc16a1
   MetaNetX MNXR106009

1475. Major Facilitator(MFS) TCDB:2.A.1.13.1 (reversible)
   2-Oxoglutarate [cytoplasm] + 0.920259 prot_P53986 [cytoplasm] + All-Trans-Retinoate [extracellular] => 2-Oxoglutarate [extracellular] + All-Trans-Retinoate [cytoplasm]
   Genes: Slc16a1
   MetaNetX MNXR106009

1476. Major Facilitator(MFS) TCDB:2.A.1.13.1
   0.691672 prot_P53986 [cytoplasm] + Pyruvate [extracellular] + All-Trans-Retinoate [cytoplasm] => Pyruvate [cytoplasm] + All-Trans-Retinoate [extracellular]
   Genes: Slc16a1
   MetaNetX MNXR106001

1477. Major Facilitator(MFS) TCDB:2.A.1.13.1 (reversible)
   Propionate [extracellular] + 0.691672 prot_P53986 [cytoplasm] + Pyruvate [cytoplasm] => Propionate [cytoplasm] + Pyruvate [extracellular]
   Genes: Slc16a1
   MetaNetX MNXR105998

1478. Propionate Transport by Smct1 (reversible)
   Sodium [cytoplasm] + Propionate [cytoplasm] + 1.80687 prot_Q8BYF6 [cytoplasm] => Sodium [extracellular] + Propionate [extracellular]
   Genes: Slc5a8

1479. Propionate Transport by Smct1
   Sodium [extracellular] + Propionate [extracellular] + 1.80687 prot_Q8BYF6 [cytoplasm] => Sodium [cytoplasm] + Propionate [cytoplasm]
   Genes: Slc5a8

1480. Major Facilitator(MFS) TCDB:2.A.1.13.1
   Propionate [cytoplasm] + 0.691672 prot_P53986 [cytoplasm] + Pyruvate [extracellular] => Propionate [extracellular] + Pyruvate [cytoplasm]
   Genes: Slc16a1
   MetaNetX MNXR105998

1481. Propionate transport, diffusion
   Propionate [extracellular] => Propionate [cytoplasm]
   MetaNetX MNXR103094

1482. Major Facilitator(MFS) TCDB:2.A.1.13.1 (reversible)
   (S)-Lactate [extracellular] + Propionate [cytoplasm] + 5.05013 prot_P53986 [cytoplasm] => (S)-Lactate [cytoplasm] + Propionate [extracellular]
   Genes: Slc16a1
   MetaNetX MNXR106023

1483. Transport of 15-Keto-Prostaglandin F2A, Lactate Antiport (reversible)
   15-Keto-Prostaglandin F2A [extracellular] + (S)-Lactate [cytoplasm] => 15-Keto-Prostaglandin F2A [cytoplasm] + (S)-Lactate [extracellular]

1484. Transport of 15-Keto-Prostaglandin F2A, Lactate Antiport
   15-Keto-Prostaglandin F2A [cytoplasm] + (S)-Lactate [extracellular] => 15-Keto-Prostaglandin F2A [extracellular] + (S)-Lactate [cytoplasm]

1485. Transport of Prostaglandin A2, Lactate Antiport (reversible)
   Prostaglandin-A2 [extracellular] + (S)-Lactate [cytoplasm] => Prostaglandin-A2 [cytoplasm] + (S)-Lactate [extracellular]

1486. Transport of Prostaglandin A2, Lactate Antiport
   Prostaglandin-A2 [cytoplasm] + (S)-Lactate [extracellular] => Prostaglandin-A2 [extracellular] + (S)-Lactate [cytoplasm]

1487. Resistance-Nodulation-Cell Division (RND) TCDB:2.A.60.1.5
   Glutathionyl-Leuc4 [cytoplasm] + Prostaglandin-A2 [extracellular] + Bicarbonate [cytoplasm] + 0.0292857 prot_Q8BZU3 [cytoplasm] => Glutathionyl-Leuc4 [extracellular] + Prostaglandin-A2 [cytoplasm] + Bicarbonate [extracellular]
   Genes: Slco2b1
   MetaNetX MNXR106157

1488. Resistance-Nodulation-Cell Division (RND) TCDB:2.A.60.1.2 (reversible)
   Prostaglandin-A2 [cytoplasm] + Reduced Glutathione [extracellular] + Bicarbonate [extracellular] + 2.03531 prot_Q3TED0 [cytoplasm] => Prostaglandin-A2 [extracellular] + Reduced Glutathione [cytoplasm] + Bicarbonate [cytoplasm]
   Genes: Slco2a1
   MetaNetX MNXR106217

1489. Resistance-Nodulation-Cell Division (RND) TCDB:2.A.60.1.5
   1-(S-Glutathionyl)-2,4-Dinitrobenzene [cytoplasm] + Prostaglandin-A2 [extracellular] + Bicarbonate [cytoplasm] + 0.0090418 prot_Q8BZU3 [cytoplasm] => 1-(S-Glutathionyl)-2,4-Dinitrobenzene [extracellular] + Prostaglandin-A2 [cytoplasm] + Bicarbonate [extracellular]
   Genes: Slco2b1
   MetaNetX MNXR106158

1490. Organic anion transporter 5 Utilized transport (reversible)
   Prostaglandin-A2 [cytoplasm] + 1.85338 prot_Q76M72 [cytoplasm] => Prostaglandin-A2 [extracellular]
   Genes: Slc22a27
   MetaNetX MNXR106239

1491. Resistance-Nodulation-Cell Division (RND) TCDB:2.A.60.1.5
   S-Glutathionyl-Ethacrynic-Acid [cytoplasm] + Prostaglandin-A2 [extracellular] + Bicarbonate [cytoplasm] + 0.0292857 prot_Q8BZU3 [cytoplasm] => S-Glutathionyl-Ethacrynic-Acid [extracellular] + Prostaglandin-A2 [cytoplasm] + Bicarbonate [extracellular]
   Genes: Slco2b1
   MetaNetX MNXR106159

1492. Resistance-Nodulation-Cell Division (RND) TCDB:2.A.60.1.14
   S-Glutathionyl-Ethacrynic-Acid [extracellular] + Bicarbonate [extracellular] + Histamine [cytoplasm] + 77.5835 prot_Q99K89 [cytoplasm] => S-Glutathionyl-Ethacrynic-Acid [cytoplasm] + Bicarbonate [cytoplasm] + Histamine [extracellular]
   Genes: Slco1a5
   MetaNetX MNXR106299

1493. ATP-Binding Cassette (ABC) Tcdb:3.A.1.208.15
   S-Glutathionyl-Ethacrynic-Acid [cytoplasm] + Adenosine Triphosphate [cytoplasm] + Water [cytoplasm] + 0.375096 prot_Q9JL43 [cytoplasm] => S-Glutathionyl-Ethacrynic-Acid [extracellular] + Adenosine Diphosphate [cytoplasm] + Proton [cytoplasm] + Orthophosphate [cytoplasm]
   Genes: Abcc5

1494. Resistance-Nodulation-Cell Division (RND) TCDB:2.A.60.1.14
   S-Glutathionyl-Ethacrynic-Acid [extracellular] + Bicarbonate [extracellular] + Norepinephrine [cytoplasm] + 1260.73 prot_Q99K89 [cytoplasm] => S-Glutathionyl-Ethacrynic-Acid [cytoplasm] + Bicarbonate [cytoplasm] + Norepinephrine [extracellular]
   Genes: Slco1a5
   MetaNetX MNXR106302

1495. Resistance-Nodulation-Cell Division (RND) TCDB:2.A.60.1.14
   S-Glutathionyl-Ethacrynic-Acid [cytoplasm] + Cholate [extracellular] + Bicarbonate [cytoplasm] + 390.649 prot_Q99K89 [cytoplasm] => S-Glutathionyl-Ethacrynic-Acid [extracellular] + Cholate [cytoplasm] + Bicarbonate [extracellular]
   Genes: Slco1a5
   MetaNetX MNXR106050

1496. Resistance-Nodulation-Cell Division (RND) TCDB:2.A.60.1.14
   S-Glutathionyl-Ethacrynic-Acid [extracellular] + Bicarbonate [extracellular] + 443.778 prot_Q99K89 [cytoplasm] + Serotonin [cytoplasm] => S-Glutathionyl-Ethacrynic-Acid [cytoplasm] + Bicarbonate [cytoplasm] + Serotonin [extracellular]
   Genes: Slco1a5
   MetaNetX MNXR106305

1497. Resistance-Nodulation-Cell Division (RND) TCDB:2.A.60.1.14
   S-Glutathionyl-Ethacrynic-Acid [cytoplasm] + Glycocholate [extracellular] + Bicarbonate [cytoplasm] + 214.178 prot_Q99K89 [cytoplasm] => S-Glutathionyl-Ethacrynic-Acid [extracellular] + Glycocholate [cytoplasm] + Bicarbonate [extracellular]
   Genes: Slco1a5
   MetaNetX MNXR106053

1498. Resistance-Nodulation-Cell Division (RND) TCDB:2.A.60.1.14
   S-Glutathionyl-Ethacrynic-Acid [extracellular] + Acetylcholine [cytoplasm] + Bicarbonate [extracellular] + 9.57078 prot_Q99K89 [cytoplasm] => S-Glutathionyl-Ethacrynic-Acid [cytoplasm] + Acetylcholine [extracellular] + Bicarbonate [cytoplasm]
   Genes: Slco1a5
   MetaNetX MNXR106308

1499. Resistance-Nodulation-Cell Division (RND) TCDB:2.A.60.1.14
   Chenodeoxycholate [extracellular] + S-Glutathionyl-Ethacrynic-Acid [cytoplasm] + Bicarbonate [cytoplasm] + 924.537 prot_Q99K89 [cytoplasm] => Chenodeoxycholate [cytoplasm] + S-Glutathionyl-Ethacrynic-Acid [extracellular] + Bicarbonate [extracellular]
   Genes: Slco1a5
   MetaNetX MNXR106056

1500. Formation of Sulfochenodeoxycholate
   Chenodeoxycholate + 3'-Phosphoadenylyl Sulfate + 5.94536 prot_D3Z6M7 => Sulfochenodeoxycholate + Proton + Adenosine 3,5-Bismonophosphate  (cytoplasm)
   Genes: Sult2a5

1501. Transport of Bile Acid, Sulfochenodeoxycholate, Active Transport
   Sulfochenodeoxycholate [cytoplasm] + Adenosine Triphosphate [cytoplasm] + Water [cytoplasm] + 70.0443 prot_A0A0N4SWA2 [cytoplasm] => Sulfochenodeoxycholate [extracellular] + Adenosine Diphosphate [cytoplasm] + Proton [cytoplasm] + Orthophosphate [cytoplasm]
   Genes: Abcg2

1502. Resistance-Nodulation-Cell Division (RND) TCDB:2.A.60.1.14
   S-Glutathionyl-Ethacrynic-Acid [cytoplasm] + Sulfochenodeoxycholate [extracellular] + Bicarbonate [cytoplasm] + 2521.46 prot_Q99K89 [cytoplasm] => S-Glutathionyl-Ethacrynic-Acid [extracellular] + Sulfochenodeoxycholate [cytoplasm] + Bicarbonate [extracellular]
   Genes: Slco1a5
   MetaNetX MNXR106089

1503. Resistance-Nodulation-Cell Division (RND) TCDB:2.A.60.1.14
   S-Glutathionyl-Ethacrynic-Acid [extracellular] + Dopamine [cytoplasm] + Bicarbonate [extracellular] + 8.23886 prot_Q99K89 [cytoplasm] => S-Glutathionyl-Ethacrynic-Acid [cytoplasm] + Dopamine [extracellular] + Bicarbonate [cytoplasm]
   Genes: Slco1a5
   MetaNetX MNXR106311

1504. Resistance-Nodulation-Cell Division (RND) TCDB:2.A.60.1.14
   S-Glutathionyl-Ethacrynic-Acid [cytoplasm] + Bicarbonate [cytoplasm] + 162.199 prot_Q99K89 [cytoplasm] + Taurocholic acid [extracellular] => S-Glutathionyl-Ethacrynic-Acid [extracellular] + Bicarbonate [extracellular] + Taurocholic acid [cytoplasm]
   Genes: Slco1a5
   MetaNetX MNXR106059

1505. Bicarbonate transport (Na/HCO3 1:3 cotransport)
   3 Bicarbonate [extracellular] + Sodium [extracellular] + 212.908 prot_A0A668KM61 [cytoplasm] => 3 Bicarbonate [cytoplasm] + Sodium [cytoplasm]
   Genes: Slc4a4
   MetaNetX MNXR94894

1506. Estradiol glucuronide transport via bicarbonate countertransport
   17Beta-Estradiol 3-Glucosiduronic Acid [extracellular] + Bicarbonate [cytoplasm] + 3.6889 prot_A0A0N4SUN2 [cytoplasm] => 17Beta-Estradiol 3-Glucosiduronic Acid [cytoplasm] + Bicarbonate [extracellular]
   Genes: Slco1b2
   MetaNetX MNXR97952

1507. 17-beta-D-glucuronide transport (ATP-dependent)
   Adenosine Triphosphate [cytoplasm] + 17Beta-Estradiol 3-Glucosiduronic Acid [cytoplasm] + Water [cytoplasm] + 33.9946 prot_E9Q236 [cytoplasm] => Adenosine Diphosphate [cytoplasm] + 17Beta-Estradiol 3-Glucosiduronic Acid [extracellular] + Proton [cytoplasm] + Orthophosphate [cytoplasm]
   Genes: Abcc4
   MetaNetX MNXR97953

1508. 17Beta-Estradiol 3-Glucosiduronic Acid Transport by ABCa8
   Adenosine Triphosphate [cytoplasm] + 17Beta-Estradiol 3-Glucosiduronic Acid [extracellular] + Water [cytoplasm] + 21.5086 prot_Q8K440 [cytoplasm] => Adenosine Diphosphate [cytoplasm] + 17Beta-Estradiol 3-Glucosiduronic Acid [cytoplasm] + Proton [cytoplasm] + Orthophosphate [cytoplasm]
   Genes: Abca8b

1509. Estradiol glucuronide transport via bicarbonate countertransport (reversible)
   17Beta-Estradiol 3-Glucosiduronic Acid [cytoplasm] + Bicarbonate [extracellular] + 3.6889 prot_A0A0N4SUN2 [cytoplasm] => 17Beta-Estradiol 3-Glucosiduronic Acid [extracellular] + Bicarbonate [cytoplasm]
   Genes: Slco1b2
   MetaNetX MNXR97952

1510. Estradiol glucuronide transport via bicarbonate countertransport
   17Beta-Estradiol 3-Glucosiduronic Acid [extracellular] + Bicarbonate [cytoplasm] + 15.0504 prot_Q8K078 [cytoplasm] => 17Beta-Estradiol 3-Glucosiduronic Acid [cytoplasm] + Bicarbonate [extracellular]
   Genes: Slco4a1
   MetaNetX MNXR97952

1511. Estradiol glucuronide transport via bicarbonate countertransport (reversible)
   17Beta-Estradiol 3-Glucosiduronic Acid [cytoplasm] + Bicarbonate [extracellular] + 15.0504 prot_Q8K078 [cytoplasm] => 17Beta-Estradiol 3-Glucosiduronic Acid [extracellular] + Bicarbonate [cytoplasm]
   Genes: Slco4a1
   MetaNetX MNXR97952

1512. Estradiol glucuronide transport via bicarbonate countertransport
   17Beta-Estradiol 3-Glucosiduronic Acid [extracellular] + Bicarbonate [cytoplasm] + 0.0292857 prot_Q8BZU3 [cytoplasm] => 17Beta-Estradiol 3-Glucosiduronic Acid [cytoplasm] + Bicarbonate [extracellular]
   Genes: Slco2b1
   MetaNetX MNXR97952

1513. Estradiol glucuronide transport via bicarbonate countertransport (reversible)
   17Beta-Estradiol 3-Glucosiduronic Acid [cytoplasm] + Bicarbonate [extracellular] + 0.0292857 prot_Q8BZU3 [cytoplasm] => 17Beta-Estradiol 3-Glucosiduronic Acid [extracellular] + Bicarbonate [cytoplasm]
   Genes: Slco2b1
   MetaNetX MNXR97952

1514. Estradiol glucuronide transport via bicarbonate countertransport
   17Beta-Estradiol 3-Glucosiduronic Acid [extracellular] + Bicarbonate [cytoplasm] + 188.041 prot_Q99K89 [cytoplasm] => 17Beta-Estradiol 3-Glucosiduronic Acid [cytoplasm] + Bicarbonate [extracellular]
   Genes: Slco1a5
   MetaNetX MNXR97952

1515. Estradiol glucuronide transport via bicarbonate countertransport (reversible)
   17Beta-Estradiol 3-Glucosiduronic Acid [cytoplasm] + Bicarbonate [extracellular] + 188.041 prot_Q99K89 [cytoplasm] => 17Beta-Estradiol 3-Glucosiduronic Acid [extracellular] + Bicarbonate [cytoplasm]
   Genes: Slco1a5
   MetaNetX MNXR97952

1516. Estradiol glucuronide transport via bicarbonate countertransport
   17Beta-Estradiol 3-Glucosiduronic Acid [extracellular] + Bicarbonate [cytoplasm] + 8.9584 prot_A0A0N4SUZ6 [cytoplasm] => 17Beta-Estradiol 3-Glucosiduronic Acid [cytoplasm] + Bicarbonate [extracellular]
   Genes: Slco1c1
   MetaNetX MNXR97952

1517. Estradiol glucuronide transport via bicarbonate countertransport (reversible)
   17Beta-Estradiol 3-Glucosiduronic Acid [cytoplasm] + Bicarbonate [extracellular] + 8.9584 prot_A0A0N4SUZ6 [cytoplasm] => 17Beta-Estradiol 3-Glucosiduronic Acid [extracellular] + Bicarbonate [cytoplasm]
   Genes: Slco1c1
   MetaNetX MNXR97952

1518. Estrone 3-sulfate transport via bicarbonate countertransport
   Estrone 3-Sulfate [extracellular] + Bicarbonate [cytoplasm] + 0.0292857 prot_Q8BZU3 [cytoplasm] => Estrone 3-Sulfate [cytoplasm] + Bicarbonate [extracellular]
   Genes: Slco2b1
   MetaNetX MNXR97961

1519. Estrone 3-sulfate transport via bicarbonate countertransport (reversible)
   Estrone 3-Sulfate [cytoplasm] + Bicarbonate [extracellular] + 0.0292857 prot_Q8BZU3 [cytoplasm] => Estrone 3-Sulfate [extracellular] + Bicarbonate [cytoplasm]
   Genes: Slco2b1
   MetaNetX MNXR97961

1520. Estrone-3-sulfate transport via sodium cotransport
   Estrone 3-Sulfate [extracellular] + 2 Sodium [extracellular] + 969.056 prot_A0A8V5KH54 [cytoplasm] => Estrone 3-Sulfate [cytoplasm] + 2 Sodium [cytoplasm]
   Genes: Slc10a1
   MetaNetX MNXR97962

1521. Estrone 3-sulfate transport via bicarbonate countertransport (reversible)
   Estrone 3-Sulfate [cytoplasm] + Bicarbonate [extracellular] + 44.4152 prot_A0A0N4SUZ6 [cytoplasm] => Estrone 3-Sulfate [extracellular] + Bicarbonate [cytoplasm]
   Genes: Slco1c1
   MetaNetX MNXR97961

1522. Estrone 3-sulfate transport via bicarbonate countertransport
   Estrone 3-Sulfate [extracellular] + Bicarbonate [cytoplasm] + 44.4152 prot_A0A0N4SUZ6 [cytoplasm] => Estrone 3-Sulfate [cytoplasm] + Bicarbonate [extracellular]
   Genes: Slco1c1
   MetaNetX MNXR97961

1523. Estrone 3-sulfate transport via bicarbonate countertransport (reversible)
   Estrone 3-Sulfate [cytoplasm] + Bicarbonate [extracellular] + 583.918 prot_Q99K89 [cytoplasm] => Estrone 3-Sulfate [extracellular] + Bicarbonate [cytoplasm]
   Genes: Slco1a5
   MetaNetX MNXR97961

1524. Estrone 3-sulfate transport via bicarbonate countertransport
   Estrone 3-Sulfate [extracellular] + Bicarbonate [cytoplasm] + 583.918 prot_Q99K89 [cytoplasm] => Estrone 3-Sulfate [cytoplasm] + Bicarbonate [extracellular]
   Genes: Slco1a5
   MetaNetX MNXR97961

1525. Estrone 3-sulfate transport via bicarbonate countertransport (reversible)
   Estrone 3-Sulfate [cytoplasm] + Bicarbonate [extracellular] + 15.013 prot_D3YUC4 [cytoplasm] => Estrone 3-Sulfate [extracellular] + Bicarbonate [cytoplasm]
   Genes: Slco3a1
   MetaNetX MNXR97961

1526. Estrone 3-sulfate transport via bicarbonate countertransport
   Estrone 3-Sulfate [extracellular] + Bicarbonate [cytoplasm] + 15.013 prot_D3YUC4 [cytoplasm] => Estrone 3-Sulfate [cytoplasm] + Bicarbonate [extracellular]
   Genes: Slco3a1
   MetaNetX MNXR97961

1527. Estrone 3-sulfate transport via bicarbonate countertransport (reversible)
   Estrone 3-Sulfate [cytoplasm] + Bicarbonate [extracellular] + 55.562 prot_Q8K078 [cytoplasm] => Estrone 3-Sulfate [extracellular] + Bicarbonate [cytoplasm]
   Genes: Slco4a1
   MetaNetX MNXR97961

1528. Estrone 3-sulfate transport via bicarbonate countertransport
   Estrone 3-Sulfate [extracellular] + Bicarbonate [cytoplasm] + 55.562 prot_Q8K078 [cytoplasm] => Estrone 3-Sulfate [cytoplasm] + Bicarbonate [extracellular]
   Genes: Slco4a1
   MetaNetX MNXR97961

1529. Estrone 3-sulfate transport via bicarbonate countertransport (reversible)
   Estrone 3-Sulfate [cytoplasm] + Bicarbonate [extracellular] + 3.6889 prot_A0A0N4SUN2 [cytoplasm] => Estrone 3-Sulfate [extracellular] + Bicarbonate [cytoplasm]
   Genes: Slco1b2
   MetaNetX MNXR97961

1530. Estrone 3-sulfate transport via bicarbonate countertransport
   Estrone 3-Sulfate [extracellular] + Bicarbonate [cytoplasm] + 3.6889 prot_A0A0N4SUN2 [cytoplasm] => Estrone 3-Sulfate [cytoplasm] + Bicarbonate [extracellular]
   Genes: Slco1b2
   MetaNetX MNXR97961

1531. Estrone-Sulphate Transport by ABCa11
   Adenosine Triphosphate [cytoplasm] + Estrone 3-Sulfate [cytoplasm] + Water [cytoplasm] + 135.333 prot_E9Q236 [cytoplasm] => Adenosine Diphosphate [cytoplasm] + Estrone 3-Sulfate [extracellular] + Proton [cytoplasm] + Orthophosphate [cytoplasm]
   Genes: Abcc4

1532. Estrone-Sulphate Transport by ABCa8
   Adenosine Triphosphate [cytoplasm] + Estrone 3-Sulfate [extracellular] + Water [cytoplasm] + 34.1649 prot_Q8K440 [cytoplasm] => Adenosine Diphosphate [cytoplasm] + Estrone 3-Sulfate [cytoplasm] + Proton [cytoplasm] + Orthophosphate [cytoplasm]
   Genes: Abca8b

1533. Organic anion transporter 5 Utilized transport (reversible)
   Estrone 3-Sulfate [cytoplasm] + 16.723 prot_Q76M72 [cytoplasm] => Estrone 3-Sulfate [extracellular]
   Genes: Slc22a27
   MetaNetX MNXR106234

1534. Resistance-Nodulation-Cell Division (RND) TCDB:2.A.60.1.5
   Glutathionyl-Leuc4 [cytoplasm] + Estrone 3-Sulfate [extracellular] + Bicarbonate [cytoplasm] + 0.0292857 prot_Q8BZU3 [cytoplasm] => Glutathionyl-Leuc4 [extracellular] + Estrone 3-Sulfate [cytoplasm] + Bicarbonate [extracellular]
   Genes: Slco2b1
   MetaNetX MNXR106121